One subsystem of GCF_001423985 (apachecolab/GEM-Generation-Pipeline), a genome-scale metabolic model of an organism or community that the file does not name: 8 reactions and 3 genes.
The model file names no subsystems; reactions are grouped by the subsystem or pathway that their identifiers have in BiGG, VMH, KEGG or MetaCyc, so a group may be only a fragment of its pathway.

- (S)-3-Methyl-2-oxopentanoate + H+ + Lipoamide => S-(2-Methylbutanoyl)-dihydrolipoamide + CO2 in the cytosol. 3-Methyl-2-oxopentanoate:lipoamide oxidoreductase(decarboxylating and acceptor-2-methylpropanoylating) (EC 1.2.4.4), no gene assigned. MetaNetX MNXR94911.
- S-(2-Methylbutanoyl)-dihydrolipoamide + CoA <=> 2-Methylbutanoyl-CoA + Dihydrolipoamide in the cytosol. S-2-methylbutanoyl-CoA enzyme N6-dihydrolipoyllysine, encoded by WP_056069875.1.
- Dihydrolipoamide + Isobutyryl-CoA <=> S-(2-Methylpropanoyl)-dihydrolipoamide + CoA + H+ in the cytosol. 2-methylpropanoyl-CoA enzyme N6-dihydrolipoyllysine, encoded by WP_056069875.1.
- Sn-Glycero-3-phosphocholine + H2O => Choline + Glycerol 3-phosphate + H+ in the extracellular space. Glycerophosphodiester phosphodiesterase (Glycerophosphocholine), encoded by WP_056072106.1.
- Glycerophosphoglycerol + H2O => Glycerol 3-phosphate + Glycerol + H+ in the extracellular space. Glycerophosphodiester phosphodiesterase (Glycerophosphoethanolamine), encoded by WP_056072106.1.
- Glycerophosphoserine + H2O => Glycerol 3-phosphate + H+ + L-Serine in the extracellular space. Glycerophosphodiester phosphodiesterase (Glycerophosphoserine), encoded by WP_056072106.1.
- Glycerophosphoglycerol [extracellular space] + H2O [cytosol] => Glycerol 3-phosphate [cytosol] + Glycerol [cytosol] + H+ [cytosol]. Glycerophosphodiester phosphodiesterase (Glycerophosphoglycerol), encoded by WP_056072106.1.
- H2O + NAD+ <=> AMP + NMN + 2 H+ in the cytosol. NAD diphosphatase, peroxisomal, encoded by WP_056065794.1.

Genes: WP_056069875.1, WP_056072106.1, WP_056065794.1

Subsystem: Lipid Metabolism